Cardiolipin Biosynthesis CL(18:1(9Z)/18:2(9Z,11Z)/16:1(9Z)/16:0) (PW297802)

Organism: Mus musculus
Category: Metabolic
Propagated by homology from PW216429

Summary:
Cardiolipin (CL) is an important component of the inner mitochondrial membrane where it constitutes about 20% of the total lipid composition. It is essential for the optimal function of numerous enzymes that are involved in mitochondrial energy metabolism (Wikipedia). Cardiolipin biosynthesis occurs mainly in the mitochondria, but there also exists an alternative synthesis route for CDP-diacylglycerol that takes place in the endoplasmic reticulum. This second route may supplement this pathway. All membrane-localized enzymes are coloured dark green in the image. First, dihydroxyacetone phosphate (or glycerone phosphate) from glycolysis is used by the cytosolic enzyme glycerol-3-phosphate dehydrogenase [NAD(+)] to synthesize sn-glycerol 3-phosphate. Second, the mitochondrial outer membrane enzyme glycerol-3-phosphate acyltransferase esterifies an acyl-group to the sn-1 position of sn-glycerol 3-phosphate to form 1-acyl-sn-glycerol 3-phosphate (lysophosphatidic acid or LPA). Third, the enzyme 1-acyl-sn-glycerol-3-phosphate acyltransferase converts LPA into phosphatidic acid (PA or 1,2-diacyl-sn-glycerol 3-phosphate) by esterifying an acyl-group to the sn-2 position of the glycerol backbone. PA is then transferred to the inner mitochondrial membrane to continue cardiolipin synthesis. Fourth, magnesium-dependent phosphatidate cytidylyltransferase catalyzes the conversion of PA into CDP-diacylglycerol. Fifth, CDP-diacylglycerol--glycerol-3-phosphate 3-phosphatidyltransferase synthesizes phosphatidylglycerophosphate (PGP). Sixth, phosphatidylglycerophosphatase and protein-tyrosine phosphatase dephosphorylates PGP to form phosphatidylglycerol (PG). Last, cardiolipin synthase catalyzes the synthesis of cardiolipin by transferring a phosphatidyl group from a second CDP-diacylglycerol to PG. It requires a divalent metal cation cofactor.

Reactions among these elements:
1. Dihydroxyacetone phosphate + NADH => Glycerol 3-phosphate + NAD; enzyme: Glycerol-3-phosphate dehydrogenase [NAD(+)], cytoplasmic (Gpd1)
2. Oleoyl-CoA + Glycerol 3-phosphate => Coenzyme A + LysoPA(18:1(9Z)/0:0); enzyme: Glycerol-3-phosphate acyltransferase (Gpam), glycerol-3-phosphate acyltransferase

Proteins:
Glycerol-3-phosphate dehydrogenase [NAD(+)], cytoplasmic (Gpd1, P13707); Glycerol-3-phosphate dehydrogenase [NAD(+)], cytoplasmic (Gpd1, Q5DTS5); 1-Acyl-sn-glycerol-3-phosphate acyltransferase epsilon (Agpat5, Q9D1E8); 1-acyl-sn-glycerol-3-phosphate acyltransferase epsilon (Agpat5, Q8CGN6); Phosphatidate cytidylyltransferase 2 (Cds2, Q99L43); Phosphatidate cytidylyltransferase 2 (Cds2, Q6NSU1); CDP-diacylglycerol--glycerol-3-phosphate 3-phosphatidyltransferase, mitochondrial (Pgs1, Q8BHF7); CDP-diacylglycerol--glycerol-3-phosphate 3-phosphatidyltransferase, mitochondrial (Pgs1, Q8R4R7); Phosphatidylglycerophosphatase and protein-tyrosine phosphatase 1 (Ptpmt1, Q66GT5); Phosphatidylglycerophosphatase and protein-tyrosine phosphatase 1 (Ptpmt1, Q9D622); Glycerol-3-phosphate acyltransferase; Cardiolipin synthase

Genes in the diagram:
Gpam, Crls1

Metabolites:
(9Z,11Z)-Octadecadienoyl-CoA; CDP-DG(16:1(9Z)/16:0); Coenzyme A; Cytidine monophosphate; Cytidine triphosphate; Dihydroxyacetone phosphate; Glycerol 3-phosphate; Hydrogen Ion; LysoPA(18:1(9Z)/0:0); NAD; NADH; Oleoyl-CoA; PG(16:0/16:0); Phosphate; Pyrophosphate; Water